AGORA2 Bacteroides nordii CL02T12C05: Pyruvate metabolism
Organism: Bacteroides nordii CL02T12C05
16 reactions and 18 genes.

reaction | equation | compartment | EC | gene rule | PMID
ALCD19: alcohol dehydrogenase (glycerol) | D-Glyceraldehyde + H+ + NADH <=> Glycerol + NAD+ | cytosol | 1.1.1.1 | g.28918.CDS.2135 | -
ALCD4: alcohol dehydrogenase (butanol) | butanol + NAD+ <=> Butanal + H+ + NADH | cytosol | 1.1.1.- | (g.28918.CDS.3700 or g.28918.CDS.4040) and unknown gene | -
D_LACD: D-Lactate dehydrogenase irreversible | 2 Ferricytochrome c + D-lactate => 2 Ferrocytochrome C + 2 H+ + Pyruvate | cytosol | 1.1.2.4, 1.1.2.5 | g.28918.CDS.3352 | -
LDH_D: D-Lactate Dehydrogenase | D-lactate + NAD+ <=> H+ + NADH + Pyruvate | cytosol | 1.1.1.28 | g.28918.CDS.3352 or g.28918.CDS.3352 | -
PFL: pyruvate formate lyase | CoA + Pyruvate => Acetyl-CoA + Formate | cytosol | 2.3.1.54 | g.28918.CDS.1403 or (g.28918.CDS.2415 or g.28918.CDS.1106) | -
ACCOACL: Acetyl-CoA:carbon-dioxide ligase (ADP-forming) | Acetyl-CoA + Carboxybiotin-carboxyl-carrier protein => Holocarboxylase (biotin covalent bound to Lys residue of apoC) + Malonyl-CoA | cytosol | 6.4.1.2 | (g.28918.CDS.733 or g.28918.CDS.3714) and (g.28918.CDS.733 or g.28918.CDS.3714) | -
POR4: Pyruvate-flavodoxin oxidoreductase (EC 1.2.7.-) | Acetyl-CoA + CO2 + Reduced ferredoxin <=> CoA + Oxidized ferredoxin + H+ + Pyruvate | cytosol | 1.2.7.1 | g.28918.CDS.3809 | -
POX: pyruvate oxidase | H2O + Pyruvate + Ubiquinone-8 => Acetate + CO2 + Ubiquinol-8 | cytosol | 1.2.2.2 | g.28918.CDS.3181 | -
ACKr: acetate kinase | Acetate + ATP <=> Acetyl phosphate + ADP | cytosol | 2.7.2.1 | g.28918.CDS.52 | -
PTAr: phosphotransacetylase | Acetyl-CoA + phosphate <=> Acetyl phosphate + CoA | cytosol | 2.3.1.8 | g.28918.CDS.27 | -
LACL: S lactate acetaldehyde lyase formate forming | L-lactate => Acetaldehyde + Formate | cytosol | - | g.28918.CDS.551 | -
LCAR2: Lactaldehyde reductase (glycolaldehyde) | glycolaldehyde + H+ + NADH <=> 1,2-Ethanediol + NAD+ | cytosol | - | g.28918.CDS.523 | -
LDH_D2: D-lactate dehydrogenase | D-lactate + Ubiquinone-8 => Pyruvate + Ubiquinol-8 | cytosol | 1.1.2.4 | g.28918.CDS.3352 | -
ME2: Malic Enzyme (NADP) | L-malate + NADP+ => CO2 + NADPH + Pyruvate | cytosol | 1.1.1.40 | g.28918.CDS.3691 | -
MGSA: Methylglyoxal Synthase | Dihydroxyacetone phosphate => methylglyoxal + phosphate | cytosol | 4.2.3.3 | g.28918.CDS.3535 | -
LGTHL: Lactoylglutathione Lyase | Reduced glutathione + methylglyoxal => (R)-S-lactoylglutathionate(1-) | cytosol | 4.4.1.5 | g.28918.CDS.2994 | -

Genes: g.28918.CDS.733, g.28918.CDS.3714, g.28918.CDS.52, g.28918.CDS.2135, g.28918.CDS.3700, g.28918.CDS.4040, g.28918.CDS.3352, g.28918.CDS.551, g.28918.CDS.523, g.28918.CDS.2994, g.28918.CDS.3691, g.28918.CDS.3535, g.28918.CDS.1403, g.28918.CDS.2415, g.28918.CDS.1106, g.28918.CDS.3809, g.28918.CDS.3181, g.28918.CDS.27